One subsystem of GCA_002925905.1 (dienerlab/2026_strain_course), a genome-scale metabolic model of an organism or community that the file does not name: 41 reactions and 8 genes.

- CoA + 3-Oxoadipyl-CoA -> Acetyl-CoA + Succinyl-CoA in the cytosol. Succinyl-CoA:acetyl-CoA C-acyltransferase (EC 2.3.1.16, 2.3.1.9), encoded by PRDB01000001_1_454 or PRDB01000006_1_122 or PRDB01000007_1_12 or PRDB01000009_1_35 or PRDB01000015_1_96.
- Acetyl-CoA + Propionyl-CoA <-> CoA + 2-Methylacetoacetyl-CoA in the cytosol. acetyl-CoA:propanoyl-CoA 2-C-acetyltransferase (EC 2.3.1.16, 2.3.1.9), encoded by PRDB01000001_1_454 or PRDB01000006_1_122 or PRDB01000007_1_12 or PRDB01000009_1_35 or PRDB01000015_1_96.
- Acetyl-CoA + Butyryl-CoA <-> CoA + 3-Oxohexanoyl-CoA in the cytosol. butanoyl-CoA:acetyl-CoA C-butanoyltransferase (EC 2.3.1.16, 2.3.1.9), encoded by PRDB01000001_1_454 or PRDB01000006_1_122 or PRDB01000007_1_12 or PRDB01000009_1_35 or PRDB01000015_1_96.
- NAD + (S)-Hydroxyhexanoyl-CoA <-> H+ + NADH + 3-Oxohexanoyl-CoA in the cytosol. (S)-Hydroxyhexanoyl-CoA:NAD+ oxidoreductase (EC 1.1.1.35), encoded by PRDB01000001_1_455 or PRDB01000007_1_10 or PRDB01000009_1_36.
- Acetyl-CoA + Octanoyl-CoA <-> CoA + 3-Oxodecanoyl-CoA in the cytosol. Octanoyl-CoA:acetyl-CoA C-acyltransferase (EC 2.3.1.16, 2.3.1.9), encoded by PRDB01000001_1_454 or PRDB01000006_1_122 or PRDB01000007_1_12 or PRDB01000009_1_35 or PRDB01000015_1_96.
- NAD + (S)-Hydroxydecanoyl-CoA <-> H+ + NADH + 3-Oxodecanoyl-CoA in the cytosol. (S)-Hydroxydecanoyl-CoA:NAD+ oxidoreductase (EC 1.1.1.35), encoded by PRDB01000001_1_455 or PRDB01000007_1_10 or PRDB01000009_1_36.
- Acetyl-CoA + Myristoyl-CoA <-> CoA + 3-Oxopalmitoyl-CoA in the cytosol. myristoyl-CoA:acetylCoA C-myristoyltransferase (EC 2.3.1.16, 2.3.1.9), encoded by PRDB01000001_1_454 or PRDB01000006_1_122 or PRDB01000007_1_12 or PRDB01000009_1_35 or PRDB01000015_1_96.
- NAD + (S)-3-Hydroxyhexadecanoyl-CoA <-> H+ + NADH + 3-Oxopalmitoyl-CoA in the cytosol. (S)-3-Hydroxyhexadecanoyl-CoA:NAD+ oxidoreductase (EC 1.1.1.35), encoded by PRDB01000001_1_455 or PRDB01000007_1_10 or PRDB01000009_1_36.
- Acetyl-CoA + Decanoyl-CoA <-> CoA + 3-Oxododecanoyl-CoA in the cytosol. Decanoyl-CoA:acetyl-CoA C-acyltransferase (EC 2.3.1.16, 2.3.1.9), encoded by PRDB01000001_1_454 or PRDB01000006_1_122 or PRDB01000007_1_12 or PRDB01000009_1_35 or PRDB01000015_1_96.
- NAD + (S)-3-Hydroxydodecanoyl-CoA <-> H+ + NADH + 3-Oxododecanoyl-CoA in the cytosol. (S)-3-Hydroxydodecanoyl-CoA:NAD+ oxidoreductase (EC 1.1.1.35), encoded by PRDB01000001_1_455 or PRDB01000007_1_10 or PRDB01000009_1_36.
- Acetyl-CoA + Hexanoyl-CoA <-> CoA + 3-Oxooctanoyl-CoA in the cytosol. Hexanoyl-CoA:acetyl-CoA C-acyltransferase (EC 2.3.1.16, 2.3.1.9), encoded by PRDB01000001_1_454 or PRDB01000006_1_122 or PRDB01000007_1_12 or PRDB01000009_1_35 or PRDB01000015_1_96.
- NAD + (S)-Hydroxyoctanoyl-CoA <-> H+ + NADH + 3-Oxooctanoyl-CoA in the cytosol. (S)-Hydroxyoctanoyl-CoA:NAD+ oxidoreductase (EC 1.1.1.35), encoded by PRDB01000001_1_455 or PRDB01000007_1_10 or PRDB01000009_1_36.
- CoA + Benzoyl acetyl-CoA <-> H+ + Acetyl-CoA + Benzoyl-CoA in the cytosol. rxn03796 (EC 2.3.1.16, 2.3.1.9), encoded by PRDB01000001_1_454 or PRDB01000006_1_122 or PRDB01000007_1_12 or PRDB01000009_1_35 or PRDB01000015_1_96.
- Acetyl-CoA + Acyl-CoA <-> CoA + 3-Oxoacyl-CoA in the cytosol. Acyl-CoA:acetyl-CoA C-acyltransferase (EC 2.3.1.16, 2.3.1.9), encoded by PRDB01000001_1_454 or PRDB01000006_1_122 or PRDB01000007_1_12 or PRDB01000009_1_35 or PRDB01000015_1_96.
- NAD + (S)-3-Hydroxyacyl-CoA <-> H+ + NADH + 3-Oxoacyl-CoA in the cytosol. (3S)-3-Hydroxyacyl-CoA:NAD+ oxidoreductase (EC 1.1.1.35), encoded by PRDB01000001_1_455 or PRDB01000007_1_10 or PRDB01000009_1_36.
- Acetyl-CoA + Lauroyl-CoA <-> CoA + 3-Oxotetradecanoyl-CoA in the cytosol. Lauroyl-CoA:acetyl-CoA C-acyltransferase (EC 2.3.1.16, 2.3.1.9), encoded by PRDB01000001_1_454 or PRDB01000006_1_122 or PRDB01000007_1_12 or PRDB01000009_1_35 or PRDB01000015_1_96.
- H+ + NADH + 3-Oxotetradecanoyl-CoA -> NAD + (S)-3-Hydroxytetradecanoyl-CoA in the cytosol. (S)-3-Hydroxytetradecanoyl-CoA:NAD+ oxidoreductase (EC 1.1.1.35), encoded by PRDB01000001_1_455 or PRDB01000007_1_10 or PRDB01000009_1_36.
- Acetyl-CoA + OPC6-CoA <-> CoA + 3-Oxo-OPC8-CoA in the cytosol. rxn07681 (EC 2.3.1.16, 2.3.1.9), encoded by PRDB01000001_1_454 or PRDB01000006_1_122 or PRDB01000007_1_12 or PRDB01000009_1_35 or PRDB01000015_1_96.
- NAD + 3-Hydroxy-OPC8-CoA <-> H+ + NADH + 3-Oxo-OPC8-CoA in the cytosol. rxn07680 (EC 1.1.1.35), encoded by PRDB01000001_1_455 or PRDB01000007_1_10 or PRDB01000009_1_36.
- Acetyl-CoA + OPC4-CoA <-> CoA + 3-Oxo-OPC6-CoA in the cytosol. rxn07685 (EC 2.3.1.16, 2.3.1.9), encoded by PRDB01000001_1_454 or PRDB01000006_1_122 or PRDB01000007_1_12 or PRDB01000009_1_35 or PRDB01000015_1_96.
- NAD + 3-Hydroxy-OPC6-CoA <-> H+ + NADH + 3-Oxo-OPC6-CoA in the cytosol. rxn07684 (EC 1.1.1.35), encoded by PRDB01000001_1_455 or PRDB01000007_1_10 or PRDB01000009_1_36.
- Acetyl-CoA + (+)-7-Isojasmonic acid CoA <-> CoA + 3-Oxo-OPC4-CoA in the cytosol. rxn07689 (EC 2.3.1.16, 2.3.1.9), encoded by PRDB01000001_1_454 or PRDB01000006_1_122 or PRDB01000007_1_12 or PRDB01000009_1_35 or PRDB01000015_1_96.
- NAD + 3-Hydroxy-OPC4-CoA <-> H+ + NADH + 3-Oxo-OPC4-CoA in the cytosol. rxn07688 (EC 1.1.1.35), encoded by PRDB01000001_1_455 or PRDB01000007_1_10 or PRDB01000009_1_36.
- Acetyl-CoA + (4Z,7Z,10Z,13Z,16Z,19Z)-Docosahexaenoyl-CoA <-> CoA + (6Z,9Z,12Z,15Z,18Z,21Z)-3-Oxotetracosahexa-6,9,12,15,18,21-enoyl-CoA in the cytosol. rxn07727 (EC 2.3.1.16, 2.3.1.9), encoded by PRDB01000001_1_454 or PRDB01000006_1_122 or PRDB01000007_1_12 or PRDB01000009_1_35 or PRDB01000015_1_96.
- Acetyl-CoA + (4Z,7Z,10Z,13Z,16Z)-Docosapentaenoyl-CoA <-> CoA + (6Z,9Z,12Z,15Z,18Z)-3-Oxotetracosapenta-6,9,12,15,18-enoyl-CoA in the cytosol. rxn07743 (EC 2.3.1.16, 2.3.1.9), encoded by PRDB01000001_1_454 or PRDB01000006_1_122 or PRDB01000007_1_12 or PRDB01000009_1_35 or PRDB01000015_1_96.
- CoA + 7-Methyl-3-oxo-6-octenoyl-CoA <-> Acetyl-CoA + 5-Methylhex-4-enoyl-CoA in the cytosol. 7-methyl-3-oxo-6-octenoyl-CoA:acetyl-CoA C-acyltransferase (EC 2.3.1.16, 2.3.1.9), encoded by PRDB01000001_1_454 or PRDB01000006_1_122 or PRDB01000007_1_12 or PRDB01000009_1_35 or PRDB01000015_1_96.
- CoA + 5-Methyl-3-oxo-4-hexenoyl-CoA <-> H+ + Acetyl-CoA + Dimethylacryloyl-CoA in the cytosol. 3-methylcrotonyl-CoA:acetyl-CoA C-acyltransferase (EC 2.3.1.16, 2.3.1.9), encoded by PRDB01000001_1_454 or PRDB01000006_1_122 or PRDB01000007_1_12 or PRDB01000009_1_35 or PRDB01000015_1_96.
- NAD + (S)-3-Hydroxybutyryl-CoA <-> H+ + NADH + Acetoacetyl-CoA in the cytosol. (S)-3-Hydroxybutanoyl-CoA:NAD+ oxidoreductase (EC 1.1.1.35), encoded by PRDB01000001_1_455 or PRDB01000007_1_10 or PRDB01000009_1_36.
- NAD + 3alpha,7alpha,24-Trihydroxy-5beta-cholestanoyl-CoA <-> H+ + NADH + 3alpha,7alpha-Dihydroxy-5beta-24-oxocholestanoyl-CoA in the cytosol. 3alpha,7alpha,24-trihydroxy-5beta-cholestanoyl-CoA:NAD+ oxidoreductase (EC 1.1.1.35), encoded by PRDB01000001_1_455 or PRDB01000007_1_10 or PRDB01000009_1_36.
- CoA + 3alpha,7alpha-Dihydroxy-5beta-24-oxocholestanoyl-CoA -> Propionyl-CoA + Chenodeoxyglycocholoyl-CoA in the cytosol. acetyl-CoA C-acyltransferase, putative / 3-ketoacyl-CoA thiolase, putative (EC 2.3.1.16, 2.3.1.9), encoded by PRDB01000001_1_454 or PRDB01000006_1_122 or PRDB01000007_1_12 or PRDB01000009_1_35 or PRDB01000015_1_96.
- Propionyl-CoA + Choloyl-CoA <-> CoA + 3alpha,7alpha,12alpha-Trihydroxy-5beta-24-oxocholestanoyl-CoA in the cytosol. 3alpha,7alpha,12alpha-trihydroxy-5beta-cholanoyl-CoA:propanoyl-CoA C-acyltransferase (EC 2.3.1.176), encoded by PRDB01000001_1_454 or PRDB01000006_1_122 or PRDB01000007_1_12 or PRDB01000015_1_96.
- NAD + 3alpha,7alpha,12alpha,24-Tetrahydroxy-5beta-cholestanoyl-CoA <-> H+ + NADH + 3alpha,7alpha,12alpha-Trihydroxy-5beta-24-oxocholestanoyl-CoA in the cytosol. 3alpha,7alpha,12alpha,24-tetrahydroxy-5beta-cholestanoyl-CoA:NAD+ oxidoreductase (EC 1.1.1.35), encoded by PRDB01000001_1_455 or PRDB01000007_1_10 or PRDB01000009_1_36.
- NAD + (24R,25R)-3alpha,7alpha,12alpha,24-Tetrahydroxy-5beta-cholestan-26- oyl-CoA <-> H+ + NADH + 3alpha,7alpha,12alpha-Trihydroxy-5beta-24-oxocholestanoyl-CoA in the cytosol. 3alpha,7alpha,12alpha,24-tetrahydroxy-5beta-cholestanoyl-CoA:NAD+ oxidoreductase (EC 1.1.1.35), encoded by PRDB01000001_1_455 or PRDB01000007_1_10 or PRDB01000009_1_36.
- Propionyl-CoA + 4,8,12-Trimethyltridecanoyl-CoA <-> CoA + 3-Oxopristanoyl-CoA in the cytosol. 4,8,12-Trimethyltridecanoyl-CoA:propanoyl-CoA C2-4,8,12-trimethyltridecanoyltransferase (EC 2.3.1.176), encoded by PRDB01000001_1_454 or PRDB01000006_1_122 or PRDB01000007_1_12 or PRDB01000015_1_96.
- Propionyl-CoA + Chenodeoxycholoyl-CoA <-> CoA + 3alpha,7alpha-Dihydroxy-5beta-24-oxocholestanoyl-CoA in the cytosol. Propanoyl-CoA:acetyl-CoA C-acyltransferase (EC 2.3.1.176), encoded by PRDB01000001_1_454 or PRDB01000006_1_122 or PRDB01000007_1_12 or PRDB01000015_1_96.
- NAD + (Hydroxymethylphenyl)succinyl-CoA <-> H+ + NADH + Benzoylsuccinyl-CoA in the cytosol. (3S)-3-Hydroxyacyl-CoA:NAD+ oxidoreductase (EC 1.1.1.35), encoded by PRDB01000001_1_455 or PRDB01000007_1_10 or PRDB01000009_1_36.
- H+ + NADH + 3-Oxoadipyl-CoA -> NAD + (3S)-3-Hydroxyadipyl-CoA in the cytosol. (S)-3-hydroxyacyl-CoA:NAD+ oxidoreductase (EC 1.1.1.35), encoded by PRDB01000001_1_455 or PRDB01000007_1_10 or PRDB01000009_1_36.
- NAD + 3-Hydroxy-5-methylhex-4-enoyl-CoA <-> H+ + NADH + 5-Methyl-3-oxo-4-hexenoyl-CoA in the cytosol. 3-hydroxy-5-methylhex-4-enoyl-CoA:NAD+ oxidoreductase (EC 1.1.1.35), encoded by PRDB01000001_1_455 or PRDB01000007_1_10 or PRDB01000009_1_36.
- NAD + (S)-3-Hydroxyoctadecanoyl-CoA -> H+ + NADH + 3-Oxostearoyl-CoA in the cytosol. 3-hydroxyacyl-CoA dehydrogenase (3-oxooctadecanoyl-CoA) (EC 1.1.1.35), encoded by PRDB01000001_1_455 or PRDB01000007_1_10 or PRDB01000009_1_36.
- CoA + 3-Oxostearoyl-CoA -> H+ + Acetyl-CoA + Palmitoyl-CoA in the cytosol. 3-ketoacyl-CoA thiolase (EC 2.3.1.16, 2.3.1.9), encoded by PRDB01000001_1_454 or PRDB01000006_1_122 or PRDB01000007_1_12 or PRDB01000009_1_35 or PRDB01000015_1_96.
- NAD + (2R)-3-hydroxy-2-methylpropanoate <-> H+ + NADH + (2S)-2-methyl-3-oxopropanoate in the cytosol. 3-Hydroxy-2-methylpropanoate:NAD+ oxidoreductase (EC 1.1.1.35), encoded by PRDB01000001_1_455 or PRDB01000007_1_10 or PRDB01000009_1_36.

Genes: PRDB01000001_1_454, PRDB01000006_1_122, PRDB01000007_1_12, PRDB01000009_1_35, PRDB01000015_1_96, PRDB01000001_1_455, PRDB01000007_1_10, PRDB01000009_1_36

Subsystem: cholesterol degradation to androstenedione I (cholesterol oxidase)